One subsystem of AGORA2 Streptococcus parauberis KRS 02083, a genome-scale metabolic model of Streptococcus parauberis KRS 02083, version 2.01: 4 reactions and 6 genes.

1. Retinol Dehydrogenase (All-Trans), EC 1.1.1.1, 1.1.1.105
   Nicotinamide adenine dinucleotide + All-trans-Retinol <=> proton + Nicotinamide adenine dinucleotide - reduced + All-trans-Retinal  (cytosol)
   Genes: SPJ1_RS05295 or SPJ1_RS10580 or SPJ1_RS09545

2. Retinol Isomerase (11-Cis), EC 5.2.1.7
   All-trans-Retinol <=> 11-cis-retinol  (cytosol)
   Genes: WP_003104880.1

3. Long-Chain-Alcohol O-Fatty-Acyltransferase, EC 2.3.1.75, 2.3.1.76, 2.3.1.135
   Palmitoyl-CoA (n-C16:0CoA) + 11-cis-retinol <=> 11-Cis-Retinyl-Palmitate + Coenzyme A  (cytosol)
   Genes: WP_003106802.1 or SPJ1_RS03105

4. Acyl-CoA:retinol O-acyltransferase
   Acyl coenzyme A + All-trans-Retinol <=> Retinyl Ester + Coenzyme A + proton  (cytosol)
   Genes: SPJ1_RS03105 or WP_003106802.1

Genes: WP_003106802.1, SPJ1_RS03105, SPJ1_RS05295, SPJ1_RS10580, SPJ1_RS09545, WP_003104880.1

Subsystem: Vitamin A metabolism